Cell Envelope Biosynthesis in an organism or community that the file does not name
Subsystem of CP008896 (sDiegoMart/coralme), a genome-scale metabolic model of an organism or community that the file does not name. It holds 98 reactions and 40 genes.
The model file names no subsystems; reactions are grouped by the subsystem or pathway that their identifiers have in BiGG, VMH, KEGG or MetaCyc, so a group may be only a fragment of its pathway.

- H+ + NADPH + Acetoacetyl-ACP ⇌ NADP+ + (3R)-3-Hydroxyacyl-[acyl-carrier protein] in the cytosol. 3-oxoacyl-[acyl-carrier-protein] reductase (n-C4:0) (EC 1.1.1.100), encoded by G_PA14_25660.
- (3R)-3-Hydroxyacyl-[acyl-carrier protein] → H2O + But-2-enoyl-[acyl-carrier protein] in the cytosol. 3-hydroxyacyl-[acyl-carrier-protein] dehydratase (n-C4:0) (EC 4.2.1.58, 4.2.1.59), encoded by G_PA14_17190.
- H+ + Malonyl-[acyl-carrier protein] + Butyryl-ACP (n-C4:0ACP) → CO2 + Acyl carrier protein + 3-Oxohexanoyl-[acyl-carrier protein] in the cytosol. 3-oxoacyl-[acyl-carrier-protein] synthase (n-C6:0) (EC 2.3.1.86, 2.3.1.179, 2.3.1.41), encoded by G_PA14_25690 or G_PA14_43690.
- H+ + NADPH + 3-Oxohexanoyl-[acyl-carrier protein] ⇌ NADP+ + (R)-3-Hydroxyhexanoyl-[acyl-carrier protein] in the cytosol. 3-oxoacyl-[acyl-carrier-protein] reductase (n-C6:0) (EC 1.1.1.100, 2.3.1.-, 2.3.1.85, 2.3.1.86), encoded by G_PA14_25660.
- (R)-3-Hydroxyhexanoyl-[acyl-carrier protein] → H2O + Trans-Hex-2-enoyl-[acyl-carrier protein] in the cytosol. 3-hydroxyacyl-[acyl-carrier-protein] dehydratase (n-C6:0) (EC 2.3.1.-, 2.3.1.85, 2.3.1.86, 4.2.1.58, 4.2.1.59), encoded by G_PA14_17190.
- ATP + Tetradecanoate (n-C14:0) + Acyl carrier protein → AMP + Diphosphate + Myristoyl-ACP (n-C14:0ACP) in the cytosol. Acyl-[acyl-carrier-protein] synthetase (n-C14:0) (EC 6.2.1.20), encoded by G_PA14_25670.
- H+ + Malonyl-[acyl-carrier protein] + Myristoyl-ACP (n-C14:0ACP) → CO2 + Acyl carrier protein + 3-Oxohexadecanoyl-[acyl-carrier protein] in the cytosol. 3-oxoacyl-[acyl-carrier-protein] synthase (n-C16:0) (EC 2.3.1.86, 2.3.1.179, 2.3.1.41), encoded by G_PA14_25690 or G_PA14_43690.
- H+ + NADPH + 3-Oxohexadecanoyl-[acyl-carrier protein] ⇌ NADP+ + R-3-hydroxypalmitoyl-[acyl-carrier protein] in the cytosol. 3-oxoacyl-[acyl-carrier-protein] reductase (n-C16:0) (EC 1.1.1.100, 2.3.1.-, 2.3.1.85, 2.3.1.86), encoded by G_PA14_25660.
- R-3-hydroxypalmitoyl-[acyl-carrier protein] → H2O + Trans-Hexadec-2-enoyl-[acyl-carrier protein] in the cytosol. 3-hydroxyacyl-[acyl-carrier-protein] dehydratase (n-C16:0) (EC 2.3.1.-, 2.3.1.85, 2.3.1.86, 4.2.1.59, 4.2.1.61), encoded by G_PA14_17190.
- ATP + Tetradecenoate (n-C14:1) + Acyl carrier protein → AMP + Diphosphate + Cis-tetradec-7-enoyl-[acyl-carrier protein] (n-C14:1) in the cytosol. Acyl-[acyl-carrier-protein] synthetase  (n-C14:1) (EC 6.2.1.20), encoded by G_PA14_25670.
- H+ + Malonyl-[acyl-carrier protein] + Cis-tetradec-7-enoyl-[acyl-carrier protein] (n-C14:1) → CO2 + Acyl carrier protein + 3-oxo-cis-palm-9-eoyl-[acyl-carrier protein] in the cytosol. 3-oxoacyl-[acyl-carrier-protein] synthase (n-C16:1) (EC 2.3.1.41), encoded by G_PA14_43690.
- H+ + NADPH + 3-oxo-cis-palm-9-eoyl-[acyl-carrier protein] → NADP+ + (R)-3-hydroxy-cis-palm-9-eoyl-[acyl-carrier protein] in the cytosol. 3-oxoacyl-[acyl-carrier-protein] reductase (n-C16:1) (EC 1.1.1.100), encoded by G_PA14_25660.
- (R)-3-hydroxy-cis-palm-9-eoyl-[acyl-carrier protein] → H2O + Trans-3-cis-9-palmitoleoyl-[acyl-carrier protein] in the cytosol. 3-hydroxyacyl-[acyl-carrier-protein] dehydratase (n-C16:1) (EC 4.2.1.61, 4.2.1.59), encoded by G_PA14_17190.
- ATP + Hexadecanoate (n-C16:0) + Acyl carrier protein → AMP + Diphosphate + Palmitoyl-ACP (n-C16:0ACP) in the cytosol. Acyl-[acyl-carrier-protein] synthetase  (n-C16:0) (EC 6.2.1.20), encoded by G_PA14_25670.
- H+ + Malonyl-[acyl-carrier protein] + Palmitoyl-ACP (n-C16:0ACP) → CO2 + Acyl carrier protein + 3-Oxooctadecanoyl-[acyl-carrier protein] in the cytosol. 3-oxoacyl-[acyl-carrier-protein] synthase (n-C18:0) (EC 2.3.1.41), encoded by G_PA14_43690.
- H+ + NADPH + 3-Oxooctadecanoyl-[acyl-carrier protein] ⇌ NADP+ + (R)-3-Hydroxyoctadecanoyl-[acyl-carrier protein] in the cytosol. 3-oxoacyl-[acyl-carrier-protein] reductase (n-C18:0) (EC 1.1.1.100), encoded by G_PA14_25660.
- (R)-3-Hydroxyoctadecanoyl-[acyl-carrier protein] → H2O + Trans-octadec-2-enoyl-[acyl-carrier protein] in the cytosol. 3-hydroxyacyl-[acyl-carrier-protein] dehydratase (n-C18:0) (EC 2.3.1.-, 4.2.1.-, 4.2.1.61, 4.2.1.59), encoded by G_PA14_17190.
- ATP + Hexadecenoate (n-C16:1) + Acyl carrier protein → AMP + Diphosphate + Cis-hexadec-9-enoyl-[acyl-carrier protein] (n-C16:1) in the cytosol. Acyl-[acyl-carrier-protein] synthetase  (n-C16:1), encoded by G_PA14_25670.
- H+ + Malonyl-[acyl-carrier protein] + Cis-hexadec-9-enoyl-[acyl-carrier protein] (n-C16:1) → CO2 + Acyl carrier protein + 3-oxo-cis-vacc-11-enoyl-[acyl-carrier protein] in the cytosol. 3-oxoacyl-[acyl-carrier-protein] synthase (n-C18:1) (EC 2.3.1.179, 2.3.1.41), encoded by G_PA14_43690.
- H+ + NADPH + 3-oxo-cis-vacc-11-enoyl-[acyl-carrier protein] → NADP+ + (R)-3-hydroxy-cis-vacc-11-enoyl-[acyl-carrier protein] in the cytosol. 3-oxoacyl-[acyl-carrier-protein] reductase (n-C18:1) (EC 1.1.1.100), encoded by G_PA14_25660.
- (R)-3-hydroxy-cis-vacc-11-enoyl-[acyl-carrier protein] → H2O + Trans-3-cis-11-vacceoyl-[acyl-carrier protein] in the cytosol. 3-hydroxyacyl-[acyl-carrier-protein] dehydratase (n-C18:1) (EC 4.2.1.61, 4.2.1.59), encoded by G_PA14_17190.
- ATP + Octadecenoate (n-C18:1) + Acyl carrier protein → AMP + Diphosphate + Cis-octadec-11-enoyl-[acyl-carrier protein] (n-C18:1) in the cytosol. Acyl-[acyl-carrier-protein] synthetase  (n-C18:1), encoded by G_PA14_25670.
- ATP + Octadecanoate (n-C18:0) + Acyl carrier protein → AMP + Diphosphate + Octadecanoyl-ACP (n-C18:0ACP) in the cytosol. Acyl-[acyl-carrier-protein] synthetase  (n-C18:0) (EC 6.2.1.20), encoded by G_PA14_25670.
- ATP + Dodecanoate (n-C12:0) + Acyl carrier protein → AMP + Diphosphate + Dodecanoyl-ACP (n-C12:0ACP) in the cytosol. Acyl-[acyl-carrier-protein] synthetase  (n-C12:0) (EC 6.2.1.), encoded by G_PA14_25670.
- H+ + Malonyl-[acyl-carrier protein] + Dodecanoyl-ACP (n-C12:0ACP) → CO2 + Acyl carrier protein + 3-Oxotetradecanoyl-[acyl-carrier protein] in the cytosol. 3-oxoacyl-[acyl-carrier-protein] synthase (n-C14:0) (EC 2.3.1.86, 2.3.1.179, 2.3.1.41), encoded by G_PA14_25690 or G_PA14_43690.
- H+ + NADPH + 3-Oxotetradecanoyl-[acyl-carrier protein] ⇌ NADP+ + (R)-3-Hydroxytetradecanoyl-[acyl-carrier protein] in the cytosol. 3-oxoacyl-[acyl-carrier-protein] reductase (n-C14:0) (EC 1.1.1.100, 2.3.1.-, 2.3.1.85, 2.3.1.86), encoded by G_PA14_25660.
- (R)-3-Hydroxytetradecanoyl-[acyl-carrier protein] → H2O + Trans-Tetradec-2-enoyl-[acyl-carrier protein] in the cytosol. 3-hydroxyacyl-[acyl-carrier-protein] dehydratase (n-C14:0) (EC 2.3.1.-, 2.3.1.85, 2.3.1.86, 4.2.1.59, 4.2.1.61), encoded by G_PA14_17190.
- ATP + Acyl carrier protein + Decanoate (n-C10:0) → AMP + Diphosphate + Decanoyl-ACP (n-C10:0ACP) in the cytosol. Acyl-[acyl-carrier-protein] synthetase  (n-C10:0) (EC 6.2.1.20), encoded by G_PA14_25670.
- H+ + Malonyl-[acyl-carrier protein] + Decanoyl-ACP (n-C10:0ACP) → CO2 + Acyl carrier protein + 3-Oxododecanoyl-[acyl-carrier protein] in the cytosol. 3-oxoacyl-[acyl-carrier-protein] synthase (n-C12:0) (EC 2.3.1.86, 2.3.1.179, 2.3.1.41), encoded by G_PA14_25690 or G_PA14_43690.
- H+ + NADPH + 3-Oxododecanoyl-[acyl-carrier protein] ⇌ NADP+ + (R)-3-Hydroxydodecanoyl-[acyl-carrier protein] in the cytosol. 3-oxoacyl-[acyl-carrier-protein] reductase (n-C12:0) (EC 1.1.1.100, 2.3.1.-, 2.3.1.85, 2.3.1.86), encoded by G_PA14_25660.
- (R)-3-Hydroxydodecanoyl-[acyl-carrier protein] → H2O + Trans-Dodec-2-enoyl-[acyl-carrier protein] in the cytosol. 3-hydroxyacyl-[acyl-carrier-protein] dehydratase (n-C12:0) (EC 2.3.1.-, 2.3.1.85, 2.3.1.86, 4.2.1.58, 4.2.1.59, 4.2.1.60, 4.2.1.61), encoded by G_PA14_17190.
- ATP + Acyl carrier protein + Octanoate (n-C8:0) → AMP + Diphosphate + Octanoyl-ACP (n-C8:0ACP) in the cytosol. Acyl-[acyl-carrier-protein] synthetase  (n-C8:0) (EC 6.2.1.), encoded by G_PA14_25670.
- H+ + Malonyl-[acyl-carrier protein] + Octanoyl-ACP (n-C8:0ACP) → CO2 + Acyl carrier protein + 3-Oxodecanoyl-[acyl-carrier protein] in the cytosol. 3-oxoacyl-[acyl-carrier-protein] synthase (n-C10:0) (EC 2.3.1.86, 2.3.1.179, 2.3.1.41), encoded by G_PA14_25690 or G_PA14_43690.
- H+ + NADPH + 3-Oxodecanoyl-[acyl-carrier protein] ⇌ NADP+ + (R)-3-Hydroxydecanoyl-[acyl-carrier protein] in the cytosol. 3-oxoacyl-[acyl-carrier-protein] reductase (n-C10:0) (EC 1.1.1.100, 2.3.1.-, 2.3.1.85, 2.3.1.86), encoded by G_PA14_25660.
- (R)-3-Hydroxydecanoyl-[acyl-carrier protein] → H2O + Trans-Dec-2-enoyl-[acyl-carrier protein] in the cytosol. 3-hydroxyacyl-[acyl-carrier-protein] dehydratase (n-C10:0) (EC 2.3.1.-, 2.3.1.85, 2.3.1.86, 4.2.1.58, 4.2.1.59, 4.2.1.60, 4.2.1.61), encoded by G_PA14_17190.
- Trans-Dec-2-enoyl-[acyl-carrier protein] ⇌ Cis-dec-3-enoyl-[acyl-carrier protein] (n-C10:1) in the cytosol. Trans-2-decenoyl-ACP isomerase (EC 4.2.1.59, 5.3.3.14), encoded by G_PA14_43680.
- H+ + Malonyl-[acyl-carrier protein] + Cis-dec-3-enoyl-[acyl-carrier protein] (n-C10:1) → CO2 + Acyl carrier protein + 3-oxo-cis-dodec-5-enoyl-[acyl-carrier protein] in the cytosol. 3-oxoacyl-[acyl-carrier-protein] synthase (n-C12:1) (EC 2.3.1.41), encoded by G_PA14_43690.
- H+ + NADPH + 3-oxo-cis-dodec-5-enoyl-[acyl-carrier protein] → NADP+ + (R)-3-hydroxy-cis-dodec-5-enoyl-[acyl-carrier protein] in the cytosol. 3-oxoacyl-[acyl-carrier-protein] reductase (n-C12:1) (EC 1.1.1.100), encoded by G_PA14_25660.
- (R)-3-hydroxy-cis-dodec-5-enoyl-[acyl-carrier protein] → H2O + Trans-3-cis-5-dodecenoyl-[acyl-carrier protein] in the cytosol. 3-hydroxyacyl-[acyl-carrier-protein] dehydratase (n-C12:1) (EC 4.2.1.61, 4.2.1.59), encoded by G_PA14_17190.
- H+ + NADH + Trans-3-cis-5-dodecenoyl-[acyl-carrier protein] → NAD+ + Cis-dodec-5-enoyl-[acyl-carrier protein] (n-C12:1) in the cytosol. Enoyl-[acyl-carrier-protein] reductase (NADH) (n-C12:1) (EC 1.3.1.9, 1.3.1.44), encoded by G_PA14_25900.
- H+ + Malonyl-[acyl-carrier protein] + Cis-dodec-5-enoyl-[acyl-carrier protein] (n-C12:1) → CO2 + Acyl carrier protein + 3-oxo-cis-myristol-7-eoyl-[acyl-carrier protein] in the cytosol. 3-oxoacyl-[acyl-carrier-protein] synthase (n-C14:1) (EC 2.3.1.41), encoded by G_PA14_43690.
- H+ + NADPH + 3-oxo-cis-myristol-7-eoyl-[acyl-carrier protein] → NADP+ + (R)-3-hydroxy-cis-myristol-7-eoyl-[acyl-carrier protein] in the cytosol. 3-oxoacyl-[acyl-carrier-protein] reductase (n-C14:1) (EC 1.1.1.100), encoded by G_PA14_25660.
- (R)-3-hydroxy-cis-myristol-7-eoyl-[acyl-carrier protein] → H2O + Trans-3-cis-7-myristoleoyl-[acyl-carrier protein] in the cytosol. 3-hydroxyacyl-[acyl-carrier-protein] dehydratase (n-C14:1) (EC 4.2.1.61, 4.2.1.59), encoded by G_PA14_17190.
- H2O + Octanoyl-ACP (n-C8:0ACP) → H+ + Acyl carrier protein + Octanoate (n-C8:0) in the cytosol. Fatty-acyl-ACP hydrolase (EC 3.1.2.21), encoded by G_PA14_56600.
- H2O + Decanoyl-ACP (n-C10:0ACP) → H+ + Acyl carrier protein + Decanoate (n-C10:0) in the cytosol. Fatty-acyl-ACP hydrolase (EC 3.1.2.21), encoded by G_PA14_56600.
- H2O + Dodecanoyl-ACP (n-C12:0ACP) → H+ + Dodecanoate (n-C12:0) + Acyl carrier protein in the cytosol. Fatty-acyl-ACP hydrolase (EC 3.1.2.21), encoded by G_PA14_56600.
- H2O + Cis-hexadec-9-enoyl-[acyl-carrier protein] (n-C16:1) → H+ + Hexadecenoate (n-C16:1) + Acyl carrier protein in the cytosol. Fatty-acyl-ACP hydrolase (EC 3.1.2.14), encoded by G_PA14_56600.
- H2O + Palmitoyl-ACP (n-C16:0ACP) → H+ + Hexadecanoate (n-C16:0) + Acyl carrier protein in the cytosol. Fatty-acyl-ACP hydrolase (EC 3.1.2.14), encoded by G_PA14_56600.
- H2O + Cis-tetradec-7-enoyl-[acyl-carrier protein] (n-C14:1) → H+ + Tetradecenoate (n-C14:1) + Acyl carrier protein in the cytosol. Fatty-acyl-ACP hydrolase (EC 3.1.2.14), encoded by G_PA14_56600.
- H2O + Myristoyl-ACP (n-C14:0ACP) → H+ + Tetradecanoate (n-C14:0) + Acyl carrier protein in the cytosol. Fatty-acyl-ACP hydrolase (EC 3.1.2.14), encoded by G_PA14_56600.
- H+ + Malonyl-[acyl-carrier protein] + Hexanoyl-ACP (n-C6:0ACP) → CO2 + Acyl carrier protein + 3-Oxooctanoyl-[acyl-carrier protein] in the cytosol. 3-oxoacyl-[acyl-carrier-protein] synthase (n-C8:0) (EC 2.3.1.86, 2.3.1.179, 2.3.1.41), encoded by G_PA14_25690 or G_PA14_43690.
- H+ + NADPH + 3-Oxooctanoyl-[acyl-carrier protein] ⇌ NADP+ + (R)-3-Hydroxyoctanoyl-[acyl-carrier protein] in the cytosol. 3-oxoacyl-[acyl-carrier-protein] reductase (n-C8:0) (EC 1.1.1.100, 2.3.1.-, 2.3.1.85, 2.3.1.86), encoded by G_PA14_25660.
- (R)-3-Hydroxyoctanoyl-[acyl-carrier protein] → H2O + Trans-Oct-2-enoyl-[acyl-carrier protein] in the cytosol. 3-hydroxyacyl-[acyl-carrier-protein] dehydratase (n-C8:0) (EC 2.3.1.-, 2.3.1.85, 2.3.1.86, 4.2.1.58, 4.2.1.59, 4.2.1.61), encoded by G_PA14_17190.
- ATP + 2 D-Alanine ⇌ ADP + Phosphate + H+ + D-Alanyl-D-alanine in the cytosol. D-alanine-D-alanine ligase (reversible) (EC 6.3.2.4), encoded by G_PA14_57320.
- ATP + D-Alanyl-D-alanine + UDP-N-acetylmuramoyl-L-alanyl-D-gamma-glutamyl-meso-2,6-diaminopimelate → ADP + Phosphate + H+ + UDP-N-acetylmuramoyl-L-alanyl-D-glutamyl-meso-2,6-diaminopimeloyl-D-alanyl-D-alanine in the cytosol. UDP-N-acetylmuramoyl-L-alanyl-D-glutamyl-meso-2,6-diaminopimeloyl-D-alanyl-D-alanine synthetase (EC 6.3.2.10), encoded by G_PA14_57390.
- Undecaprenyl phosphate + UDP-N-acetylmuramoyl-L-alanyl-D-glutamyl-meso-2,6-diaminopimeloyl-D-alanyl-D-alanine → UMP + Undecaprenyl-diphospho-N-acetylmuramoyl-L-alanyl-D-glutamyl-meso-2,6-diaminopimeloyl-D-alanyl-D-alanine in the cytosol. Phospho-N-acetylmuramoyl-pentapeptide-transferase (meso-2,6-diaminopimelate) (EC 2.7.8.13), encoded by G_PA14_57380.
- UDP-N-acetyl-D-glucosamine + Undecaprenyl-diphospho-N-acetylmuramoyl-L-alanyl-D-glutamyl-meso-2,6-diaminopimeloyl-D-alanyl-D-alanine → H+ + UDP + Undecaprenyl-diphospho-N-acetylmuramoyl-(N-acetylglucosamine)-L-ala-D-glu-meso-2,6-diaminopimeloyl-D-ala-D-ala in the cytosol. UDP-N-acetylglucosamine-N-acetylmuramyl-(pentapeptide)pyrophosphoryl-undecaprenol N-acetylglucosamine transferase (EC 2.4.1.227), encoded by G_PA14_57340.
- Ethanolamine → Ammonium + Acetaldehyde in the cytosol. Ethanolamine ammonia-lyase (EC 4.3.1.7), encoded by G_PA14_11770 and G_PA14_11760.
- ATP [cytosol] + CoA [cytosol] + H+ [periplasm] + Decanoate (n-C10:0) [periplasm] → H+ [cytosol] + AMP [cytosol] + Diphosphate [cytosol] + Decanoyl-CoA (n-C10:0CoA) [cytosol]. Fatty-acid-CoA ligase (decanoate transport via vectoral Co-A coupling) (EC 6.2.1.-, 6.2.1.3), encoded by G_PA14_21370 or G_PA14_21340 or G_PA14_31470 or G_PA14_13110 or G_PA14_43610.
- H2O + Decanoyl-CoA (n-C10:0CoA) → H+ + CoA + Decanoate (n-C10:0) in the cytosol. Fatty-acid-CoA thioesterase (decanoate) (EC 3.1.2.2, 3.1.2.-), encoded by G_PA14_12870.
- ATP [cytosol] + CoA [cytosol] + H+ [periplasm] + Dodecanoate (n-C12:0) [periplasm] → H+ [cytosol] + AMP [cytosol] + Diphosphate [cytosol] + Dodecanoyl-CoA (n-C12:0CoA) [cytosol]. Fatty-acid-CoA ligase (dodecanoate transport via vectoral Co-A coupling) (EC 6.2.1.-, 6.2.1.3), encoded by G_PA14_21370 or G_PA14_21340 or G_PA14_31470 or G_PA14_13110 or G_PA14_43610.
- H2O + Dodecanoyl-CoA (n-C12:0CoA) → H+ + CoA + Dodecanoate (n-C12:0) in the cytosol. Fatty-acid-CoA thioesterase (dodecanoate) (EC 3.1.2.2, 3.1.2.-), encoded by G_PA14_12870.
- ATP [cytosol] + CoA [cytosol] + H+ [periplasm] + Tetradecanoate (n-C14:0) [periplasm] → H+ [cytosol] + AMP [cytosol] + Diphosphate [cytosol] + Tetradecanoyl-CoA (n-C14:0CoA) [cytosol]. Fatty-acid-CoA ligase (tetradecanoate transport via vectoral Co-A coupling) (EC 6.2.1.-, 6.2.1.3), encoded by G_PA14_21370 or G_PA14_21340 or G_PA14_31470 or G_PA14_13110 or G_PA14_43610.
- H2O + Tetradecanoyl-CoA (n-C14:0CoA) → H+ + CoA + Tetradecanoate (n-C14:0) in the cytosol. Fatty-acid-CoA thioesterase (tetradecanoate) (EC 3.1.2.2, 3.1.2.-), encoded by G_PA14_12870.
- ATP [cytosol] + CoA [cytosol] + H+ [periplasm] + Tetradecenoate (n-C14:1) [periplasm] → H+ [cytosol] + AMP [cytosol] + Diphosphate [cytosol] + Tetradecenoyl-CoA (n-C14:1CoA) [cytosol]. Fatty-acid-CoA ligase (tetradecenoate transport via vectoral Co-A coupling) (EC 6.2.1.-, 6.2.1.3), encoded by G_PA14_21370 or G_PA14_21340 or G_PA14_31470 or G_PA14_13110 or G_PA14_43610.
- H2O + Tetradecenoyl-CoA (n-C14:1CoA) → H+ + CoA + Tetradecenoate (n-C14:1) in the cytosol. Fatty-acid-CoA thioesterase (tetradecenoate) (EC 3.1.2.-), encoded by G_PA14_12870.
- ATP [cytosol] + CoA [cytosol] + H+ [periplasm] + Hexadecanoate (n-C16:0) [periplasm] → H+ [cytosol] + AMP [cytosol] + Diphosphate [cytosol] + Palmitoyl-CoA (n-C16:0CoA) [cytosol]. Fatty-acid-CoA ligase (hexadecanoate transport via vectoral Co-A coupling) (EC 6.2.1.-, 6.2.1.3), encoded by G_PA14_21370 or G_PA14_21340 or G_PA14_31470 or G_PA14_13110 or G_PA14_43610.
- H2O + Palmitoyl-CoA (n-C16:0CoA) → H+ + CoA + Hexadecanoate (n-C16:0) in the cytosol. Fatty-acid-CoA thioesterase (hexadecanoate) (EC 3.1.2.2, 3.1.2.22, 3.1.2.-), encoded by G_PA14_67510 or G_PA14_12870.
- ATP [cytosol] + CoA [cytosol] + H+ [periplasm] + Hexadecenoate (n-C16:1) [periplasm] → H+ [cytosol] + AMP [cytosol] + Diphosphate [cytosol] + Hexadecenoyl-CoA (n-C16:1CoA) [cytosol]. Fatty-acid-CoA ligase (hexadecenoate transport via vectoral Co-A coupling) (EC 6.2.1.-, 6.2.1.3), encoded by G_PA14_21370 or G_PA14_21340 or G_PA14_31470 or G_PA14_13110 or G_PA14_43610.
- H2O + Hexadecenoyl-CoA (n-C16:1CoA) → H+ + CoA + Hexadecenoate (n-C16:1) in the cytosol. Fatty-acid-CoA thioesterase (hexadecenoate) (EC 3.1.2.-), encoded by G_PA14_12870.
- ATP [cytosol] + CoA [cytosol] + H+ [periplasm] + Octadecanoate (n-C18:0) [periplasm] → H+ [cytosol] + AMP [cytosol] + Diphosphate [cytosol] + Stearoyl-CoA (n-C18:0CoA) [cytosol]. Fatty-acid-CoA ligase (octadecanoate transport via vectoral Co-A coupling) (EC 6.2.1.-, 6.2.1.3), encoded by G_PA14_21370 or G_PA14_21340 or G_PA14_31470 or G_PA14_13110 or G_PA14_43610.
- H2O + Stearoyl-CoA (n-C18:0CoA) → H+ + CoA + Octadecanoate (n-C18:0) in the cytosol. Fatty-acid-CoA thioesterase (octadecanoate) (EC 3.1.2.2, 3.1.2.-), encoded by G_PA14_12870.
- ATP [cytosol] + CoA [cytosol] + H+ [periplasm] + Octadecenoate (n-C18:1) [periplasm] → H+ [cytosol] + AMP [cytosol] + Diphosphate [cytosol] + Octadecenoyl-CoA (n-C18:1CoA) [cytosol]. Fatty-acid-CoA ligase (octadecenoate transport via vectoral Co-A coupling) (EC 6.2.1.-, 6.2.1.3), encoded by G_PA14_21370 or G_PA14_21340 or G_PA14_31470 or G_PA14_13110 or G_PA14_43610.
- H2O + Octadecenoyl-CoA (n-C18:1CoA) → H+ + CoA + Octadecenoate (n-C18:1) in the cytosol. Fatty-acid-CoA thioesterase (octadecenoate) (EC 3.1.2.-), encoded by G_PA14_12870.
- ATP [cytosol] + CoA [cytosol] + H+ [periplasm] + Hexanoate (n-C6:0) [periplasm] → H+ [cytosol] + AMP [cytosol] + Diphosphate [cytosol] + Hexanoyl-CoA (n-C6:0CoA) [cytosol]. Fatty-acid-CoA ligase (hexanoate transport via vectoral Co-A coupling) (EC 6.2.1.-, 6.2.1.3), encoded by G_PA14_21370 or G_PA14_21340 or G_PA14_31470 or G_PA14_13110 or G_PA14_43610.
- H2O + Hexanoyl-CoA (n-C6:0CoA) → H+ + CoA + Hexanoate (n-C6:0) in the cytosol. Fatty-acid-CoA thioesterase (hexanoate) (EC 3.1.2.-), encoded by G_PA14_12870.
- ATP [cytosol] + CoA [cytosol] + H+ [periplasm] + Octanoate (n-C8:0) [periplasm] → H+ [cytosol] + AMP [cytosol] + Diphosphate [cytosol] + Octanoyl-CoA (n-C8:0CoA) [cytosol]. Fatty-acid-CoA ligase (octanoate transport via vectoral Co-A coupling) (EC 6.2.1.-, 6.2.1.3), encoded by G_PA14_21370 or G_PA14_21340 or G_PA14_31470 or G_PA14_13110 or G_PA14_43610.
- H2O + Octanoyl-CoA (n-C8:0CoA) → H+ + CoA + Octanoate (n-C8:0) in the cytosol. Fatty-acid-CoA thioesterase (octanoate) (EC 3.1.2.-), encoded by G_PA14_12870.
- Acetyl-CoA + D-Glucosamine 1-phosphate → H+ + CoA + N-Acetyl-D-glucosamine 1-phosphate in the cytosol. Glucosamine-1-phosphate N-acetyltransferase (EC 2.3.1.157, 2.3.1.4, 2.7.7.23), encoded by G_PA14_73220.
- H+ + N-Acetyl-D-glucosamine 1-phosphate + UTP → Diphosphate + UDP-N-acetyl-D-glucosamine in the cytosol. UDP-N-acetylglucosamine diphosphorylase (EC 2.7.7.23, 2.3.1.157), encoded by G_PA14_73220.
- Phosphoenolpyruvate + UDP-N-acetyl-D-glucosamine → Phosphate + UDP-N-acetyl-3-O-(1-carboxyvinyl)-D-glucosamine in the cytosol. UDP-N-acetylglucosamine 1-carboxyvinyltransferase (EC 2.5.1.7), encoded by G_PA14_57810.
- H+ + NADPH + UDP-N-acetyl-3-O-(1-carboxyvinyl)-D-glucosamine → NADP+ + UDP-N-acetylmuramate in the cytosol. UDP-N-acetylenolpyruvoylglucosamine reductase (EC 1.3.1.98), encoded by G_PA14_25550.
- ATP + L-Alanine + UDP-N-acetylmuramate → ADP + Phosphate + H+ + UDP-N-acetylmuramoyl-L-alanine in the cytosol. UDP-N-acetylmuramoyl-L-alanine synthetase (EC 6.3.2.8), encoded by G_PA14_57330.
- ATP + D-Glutamate + UDP-N-acetylmuramoyl-L-alanine → ADP + Phosphate + H+ + UDP-N-acetylmuramoyl-L-alanyl-D-glutamate in the cytosol. UDP-N-acetylmuramoyl-L-alanyl-D-glutamate synthetase (EC 6.3.2.9), encoded by G_PA14_57370.
- ATP + Meso-2,6-Diaminoheptanedioate + UDP-N-acetylmuramoyl-L-alanyl-D-glutamate → ADP + Phosphate + H+ + UDP-N-acetylmuramoyl-L-alanyl-D-gamma-glutamyl-meso-2,6-diaminopimelate in the cytosol. UDP-N-acetylmuramoyl-L-alanyl-D-glutamyl-meso-2,6-diaminopimelate synthetase (EC 6.3.2.13), encoded by G_PA14_57410.
- UDP-N-acetyl-D-glucosamine + Undecaprenyl phosphate → UMP + Undecaprenyl diphospho N-acetyl-glucosamine in the cytosol. UDP-N-acetylglucosamine:undecaprenylphosphate N-acetylglucosamine -1-phosphate transferase (EC 2.4.1.-), encoded by G_PA14_23460.
- H+ + D-Glucose 1-phosphate + UTP → UDPglucose + Diphosphate in the cytosol. UTP-glucose-1-phosphate uridylyltransferase (irreversible) (EC 2.7.7.64, 2.7.7.9), encoded by G_PA14_38350.
- H2O + UDPglucose + 2 NAD+ → 3 H+ + 2 NADH + UDPglucuronate in the cytosol. UDPglucose 6-dehydrogenase (EC 1.1.1.22), encoded by G_PA14_18300.
- L-Glutamine + D-Fructose 6-phosphate → L-Glutamate + D-Glucosamine 6-phosphate in the cytosol. Glutamine-fructose-6-phosphate transaminase (EC 2.6.1.16), encoded by G_PA14_73170.
- D-Glucosamine 1-phosphate ⇌ D-Glucosamine 6-phosphate in the cytosol. Phosphoglucosamine mutase (EC 5.4.2.10), encoded by G_PA14_62840.
- D-Glutamate ⇌ L-Glutamate in the cytosol. Glutamate racemase (EC 5.1.1.3), encoded by G_PA14_61660.
- H+ + GDP + D-Mannose 1-phosphate → Phosphate + GDP-D-mannose in the cytosol. Mannose-1-phosphate guanylyltransferase (GDP) (EC 2.7.7.22, 2.7.7.13, 5.3.1.8), encoded by G_PA14_18380.
- H2O + 1D-myo-Inositol 1-phosphate → Phosphate + Myo-Inositol in the cytosol. Myo-inositol 1-phosphatase (EC 3.1.3.25), encoded by G_PA14_14680.
- H2O + Undecaprenyl diphosphate → Phosphate + H+ + Undecaprenyl phosphate in the cytosol. Undecaprenyl-diphosphatase (EC 3.6.1.27), encoded by G_PA14_39190.
- H+ + D-Glucose 1-phosphate + DTTP → Diphosphate + DTDPglucose in the cytosol. Glucose-1-phosphate thymidylyltransferase (EC 2.7.7.24), encoded by G_PA14_68200.
- DTDPglucose → H2O + DTDP-4-dehydro-6-deoxy-D-glucose in the cytosol. DTDPglucose 4,6-dehydratase (EC 4.2.1.46), encoded by G_PA14_68170.
- DTDP-4-dehydro-6-deoxy-D-glucose → DTDP-4-dehydro-6-deoxy-L-mannose in the cytosol. DTDP-4-dehydrorhamnose 3,5-epimerase (EC 5.1.3.13), encoded by G_PA14_68210.
- H+ + NADPH + DTDP-4-dehydro-6-deoxy-L-mannose → NADP+ + DTDP-L-rhamnose in the cytosol. DTDP-4-dehydrorhamnose reductase (EC 1.1.1.133), encoded by G_PA14_11250.